Cardiolipin Biosynthesis CL(i-12:0/i-12:0/i-13:0/22:0) (SMP0431449)

Organism: Mus musculus
Category: Metabolite Pathway / Metabolic

Summary
Cardiolipin (CL) is an important component of the inner mitochondrial membrane where it constitutes about 20% of the total lipid composition. It is essential for the optimal function of numerous enzymes that are involved in mitochondrial energy metabolism (Wikipedia). Cardiolipin biosynthesis occurs mainly in the mitochondria, but there also exists an alternative synthesis route for CDP-diacylglycerol that takes place in the endoplasmic reticulum. This second route may supplement this pathway. All membrane-localized enzymes are coloured dark green in the image. First, dihydroxyacetone phosphate (or glycerone phosphate) from glycolysis is used by the cytosolic enzyme glycerol-3-phosphate dehydrogenase [NAD(+)] to synthesize sn-glycerol 3-phosphate. Second, the mitochondrial outer membrane enzyme glycerol-3-phosphate acyltransferase esterifies an acyl-group to the sn-1 position of sn-glycerol 3-phosphate to form 1-acyl-sn-glycerol 3-phosphate (lysophosphatidic acid or LPA). Third, the enzyme 1-acyl-sn-glycerol-3-phosphate acyltransferase converts LPA into phosphatidic acid (PA or 1,2-diacyl-sn-glycerol 3-phosphate) by esterifying an acyl-group to the sn-2 position of the glycerol backbone. PA is then transferred to the inner mitochondrial membrane to continue cardiolipin synthesis. Fourth, magnesium-dependent phosphatidate cytidylyltransferase catalyzes the conversion of PA into CDP-diacylglycerol. Fifth, CDP-diacylglycerol--glycerol-3-phosphate 3-phosphatidyltransferase synthesizes phosphatidylglycerophosphate (PGP). Sixth, phosphatidylglycerophosphatase and protein-tyrosine phosphatase dephosphorylates PGP to form phosphatidylglycerol (PG). Last, cardiolipin synthase catalyzes the synthesis of cardiolipin by transferring a phosphatidyl group from a second CDP-diacylglycerol to PG. It requires a divalent metal cation cofactor.

Reactions among these elements
1. Dihydroxyacetone phosphate + NADH => Glycerol 3-phosphate + NAD; catalyst: Glycerol-3-phosphate dehydrogenase [NAD(+)], cytoplasmic (Gpd1)
2. Isododecanoyl-CoA + Glycerol 3-phosphate => Coenzyme A + LysoPA(i-12:0/0:0); catalyst: Glycerol-3-phosphate acyltransferase
3. LysoPA(i-12:0/0:0) + Isododecanoyl-CoA => PA(i-12:0/i-12:0) + Coenzyme A; catalyst: 1-Acyl-sn-glycerol-3-phosphate acyltransferase epsilon
4. Cytidine triphosphate + PA(i-12:0/i-12:0) => Pyrophosphate + CDP-DG(i-12:0/i-12:0); catalyst: Phosphatidate cytidylyltransferase 2
5. CDP-DG(i-12:0/i-12:0) + Glycerol 3-phosphate => PGP(i-12:0/i-12:0) + Cytidine monophosphate; catalyst: CDP-diacylglycerol--glycerol-3-phosphate 3-phosphatidyltransferase, mitochondrial

Proteins
Glycerol-3-phosphate dehydrogenase [NAD(+)], cytoplasmic (Gpd1, P13707); Glycerol-3-phosphate dehydrogenase [NAD(+)], cytoplasmic (Gpd1, Q5DTS5); 1-Acyl-sn-glycerol-3-phosphate acyltransferase epsilon (Agpat5, Q9D1E8); 1-acyl-sn-glycerol-3-phosphate acyltransferase epsilon (Agpat5, Q8CGN6); Phosphatidate cytidylyltransferase 2 (Cds2, Q99L43); Phosphatidate cytidylyltransferase 2 (Cds2, Q6NSU1); CDP-diacylglycerol--glycerol-3-phosphate 3-phosphatidyltransferase, mitochondrial (Pgs1, Q8BHF7); CDP-diacylglycerol--glycerol-3-phosphate 3-phosphatidyltransferase, mitochondrial (Pgs1, Q8R4R7); Phosphatidylglycerophosphatase and protein-tyrosine phosphatase 1 (Ptpmt1, Q66GT5); Phosphatidylglycerophosphatase and protein-tyrosine phosphatase 1 (Ptpmt1, Q9D622); Glycerol-3-phosphate acyltransferase; Cardiolipin synthase

Genes in the diagram
Gpam, Crls1

Metabolites
CDP-DG(i-12:0/i-12:0); Coenzyme A; Cytidine monophosphate; Cytidine triphosphate; Dihydroxyacetone phosphate; Glycerol 3-phosphate; Hydrogen Ion; Isododecanoyl-CoA; LysoPA(i-12:0/0:0); NAD; NADH; PA(i-12:0/i-12:0); PG(16:0/16:0); PGP(i-12:0/i-12:0); Phosphate; Pyrophosphate; Water

References
PMID 3027100, PMID 3755721, PMID 3015943, PMID 1721057, PMID 16682971, PMID 16141072